One subsystem of Lactobacillus ruminis DSM 20403 = NBRC 102161 (Tjmoutinho/Lactobacillus), a genome-scale metabolic model of Ligilactobacillus ruminis DSM 20403 = NBRC 102161: 3 reactions and 3 genes.
The model file names no subsystems; reactions are grouped by the subsystem or pathway that their identifiers have in BiGG, VMH, KEGG or MetaCyc, so a group may be only a fragment of its pathway.

1. glutamate racemase, EC 5.1.1.3
   L-Glutamate <-> D-Glutamate  (cytosol)
   Genes: 1423798_._4_._peg_._290 or 1423798_._4_._peg_._598

2. UDP-N-acetylmuramoyl-L-alanine:D-glutamate ligase(ADP-forming), EC 6.3.2.9
   ATP + D-Glutamate + UDP-N-acetylmuramoyl-L-alanine -> ADP + Phosphate + H+ + UDP-N-acetylmuramoyl-L-alanyl-D-glutamate  (cytosol)
   Genes: 1423798_._4_._peg_._588

3. UDP-N-acetylmuramate:L-alanine ligase (ADP-forming), EC 6.3.2.8
   ATP + L-Alanine + UDP-MurNAc -> ADP + Phosphate + H+ + UDP-N-acetylmuramoyl-L-alanine  (cytosol)

Subsystem: D-Glutamine and D-glutamate metabolism